AGORA2 Escherichia coli P0298942 6: Alanine and aspartate metabolism
Organism: Escherichia coli P0298942 6
10 reactions and 14 genes.

1. Alanine Racemase, EC 5.1.1.1
   L-alanine ⇌ D-alanine  (cytosol)
   Genes: 1116143.3.1641.peg or 1116143.3.4710.peg
   Rhea 20252; KEGG R00401; MetaNetX MNXR95693

2. D-alanine--D-alanine ligase (EC 6.3.2.4)
   2 D-alanine + ATP → ADP + D-Alanyl-D-alanine + H+ + phosphate  (cytosol)
   MetaNetX MNXR614

3. D-Amino acid dehydrogenase, EC 1.4.99.1
   D-alanine + FAD + H2O → FADH2 + Ammonium + Pyruvate  (cytosol)
   Genes: ECP02989426_RS08305
   MetaNetX MNXR82105

4. Argininosuccinate Lyase, EC 4.3.2.1
   N(omega)-(L-Arginino)succinate ⇌ L-arginine + Fumarate  (cytosol)
   Genes: 1116143.3.1602_25.peg or 1116143.3.4619_26.peg
   Rhea 24023; KEGG R01086; MetaNetX MNXR95948

5. Argininosuccinate Synthase, EC 6.3.4.5
   L-aspartate + ATP + L-citrulline → AMP + N(omega)-(L-Arginino)succinate + H+ + Diphosphate  (cytosol)
   Genes: 1116143.3.3800_23.peg
   Rhea 10935; KEGG R01954; MetaNetX MNXR95949

6. Asparagine Synthase (Glutamine-Hydrolysing), EC 6.3.5.4
   L-aspartate + ATP + L-glutamine + H2O → AMP + L-asparagine + L-glutamate + H+ + Diphosphate  (cytosol)
   Genes: 1116143.3.1049_11.peg or 1116143.3.1051_11.peg
   Rhea 12231; KEGG R00578; MetaNetX MNXR96059

7. L-Asparagine Amidohydrolase / Cyanoamino Acid Metabolism / Nitrogen Metabolism Ec:3.5.1.1 Ec:3.5.1.38
   L-asparagine + H2O → L-aspartate + Ammonium  (cytosol)
   Genes: 1116143.3.2228_16.peg or 1116143.3.3455_15.peg
   MetaNetX MNXR81754

8. asparagine synthetase, EC 6.3.1.1
   L-aspartate + ATP + Ammonium → AMP + L-asparagine + H+ + Diphosphate  (cytosol)
   Genes: 1116143.3.4401.peg
   MetaNetX MNXR81756

9. L-aspartase, EC 4.3.1.1
   L-aspartate → Fumarate + Ammonium  (cytosol)
   Genes: ECP02989426_RS24360
   Rhea 16604; KEGG R00490; MetaNetX MNXR96099

10. Aspartate Transaminase, EC 2.6.1.1
   2-Oxoglutarate + L-aspartate ⇌ L-glutamate + Oxaloacetate  (cytosol)
   Genes: 1116143.3.1351.peg or 1116143.3.5073.peg
   Rhea 21827; KEGG R00355; MetaNetX MNXR96079

Genes: 1116143.3.1641.peg, 1116143.3.4710.peg, 1116143.3.1602_25.peg, 1116143.3.4619_26.peg, 1116143.3.3800_23.peg, 1116143.3.1049_11.peg, 1116143.3.1051_11.peg, 1116143.3.4401.peg, ECP02989426_RS24360, 1116143.3.1351.peg, 1116143.3.5073.peg, ECP02989426_RS08305, 1116143.3.2228_16.peg, 1116143.3.3455_15.peg